Glutamate metabolism in an organism or community that the file does not name
Subsystem of (+DemandPHBrxns)_Model (EnuhBlaise/Halomonas-elongata-Genome-Scale-Model), a genome-scale metabolic model of an organism or community that the file does not name. It holds 6 reactions and 11 genes.
The model file names no subsystems; reactions are grouped by the subsystem or pathway that their identifiers have in BiGG, VMH, KEGG or MetaCyc, so a group may be only a fragment of its pathway.

1. Glutaminase (GLUNpp), EC 6.3.5.5
   L-Glutamine + H2O => L-Glutamate + Ammonium  (periplasm)
   Genes: fig_6666666_879901_peg_377

2. Glutamine synthetase (GLNS), EC 6.3.1.2
   ATP + L-Glutamate + Ammonium => ADP + L-Glutamine + H+ + Phosphate  (cytosol)
   Genes: fig_6666666_879901_peg_1225 or fig_6666666_879901_peg_3690 or fig_6666666_879901_peg_3702 or fig_6666666_879901_peg_818

3. Glutamate synthase  NADH2 (GLUSx), EC 1.4.1.14
   2-Oxoglutarate + L-Glutamine + H+ + NADH => 2 L-Glutamate + NAD+  (cytosol)
   Genes: fig_6666666_879901_peg_2105

4. Glutamate Decarboxylase (GLUDC), EC 4.1.1.15
   L-Glutamate + H+ => 4-Aminobutanoate + CO2  (cytosol)
   Genes: fig_6666666_879901_peg_3336

5. Glutamate dehydrogenase  NAD (GLUDxi), EC 1.4.1.4
   L-Glutamate + H2O + NAD+ => 2-Oxoglutarate + H+ + NADH + Ammonium  (cytosol)
   Genes: fig_6666666_879901_peg_2175 or fig_6666666_879901_peg_3602

6. Glutamate synthase (NADPH) (GLUSy), EC 1.4.1.13
   2-Oxoglutarate + L-Glutamine + H+ + NADPH => 2 L-Glutamate + NADP+  (cytosol)
   Genes: fig_6666666_879901_peg_2462 and fig_6666666_879901_peg_2463

Genes: fig_6666666_879901_peg_1225, fig_6666666_879901_peg_3690, fig_6666666_879901_peg_3702, fig_6666666_879901_peg_818, fig_6666666_879901_peg_3336, fig_6666666_879901_peg_2175, fig_6666666_879901_peg_3602, fig_6666666_879901_peg_377, fig_6666666_879901_peg_2105, fig_6666666_879901_peg_2462, fig_6666666_879901_peg_2463